pyrimidine deoxyribonucleotides de novo biosynthesis II in an organism or community that the file does not name
Subsystem of BL7 (wtscott31/megasphaera-mjr8396c-gem), a genome-scale metabolic model of an organism or community that the file does not name. It holds 8 reactions and 4 genes.

1. ATP:(d)GMP phosphotransferase, EC 2.7.4.8
   H+ + ATP + dGMP <-> ADP + dGDP  (cytosol)
   Genes: APHX01000086_1_5

2. 5,10-Methylenetetrahydrofolate:dUMP C-methyltransferase, EC 2.1.1.45
   5-10-Methylenetetrahydrofolate + dUMP -> Dihydrofolate + dTMP  (cytosol)
   Genes: APHX01000103_1_9

3. TMDSf, EC 2.1.1.45
   5-10-Methylenetetrahydrofolate + dUMP + FMNH2 <-> H+ + FMN + Tetrahydrofolate + dTMP  (cytosol)
   Genes: APHX01000103_1_9

4. ATP:deoxynucleoside-phosphate phosphotransferase, EC 2.7.4.25, 2.7.4.14, 2.7.4.13
   ATP + Deoxynucleoside phosphate <-> ADP + Deoxynucleoside diphosphate  (cytosol)
   Genes: APHX01000009_1_9

5. Anaerobic Adenosine desoxribonucleotide-triphosphate reductase, EC 1.1.98.6
   H+ + ATP + Formate -> H2O + CO2 + dATP  (cytosol)
   Genes: APHX01000067_1_15

6. Anaerobic Cytosine desoxribonucleotide-triphosphate reductase, EC 1.1.98.6
   H+ + Formate + CTP -> H2O + CO2 + dCTP  (cytosol)
   Genes: APHX01000067_1_15

7. Anaerobic Guanine desoxribonucleotide-triphosphate reductase, EC 1.1.98.6
   H+ + GTP + Formate -> H2O + CO2 + dGTP  (cytosol)
   Genes: APHX01000067_1_15

8. Anaerobic Uridine desoxribonucleotide-triphosphate reductase, EC 1.1.98.6
   H+ + UTP + Formate -> H2O + CO2 + dUTP  (cytosol)
   Genes: APHX01000067_1_15

Genes: APHX01000086_1_5, APHX01000103_1_9, APHX01000009_1_9, APHX01000067_1_15